One subsystem of KBase model GCF_000024785.1, a genome-scale metabolic model of Gordonia bronchialis DSM 43247: 7 reactions and 6 genes.
The model file names no subsystems; reactions are grouped by the subsystem or pathway that their identifiers have in BiGG, VMH, KEGG or MetaCyc, so a group may be only a fragment of its pathway.

1. 5-methyltetrahydrofolate:NADP+ oxidoreductase, EC 1.5.1.20
   NADP + 5-Methyltetrahydrofolate <-> NADPH + H+ + 5-10-Methylenetetrahydrofolate  (cytosol)
   Genes: GBRO_RS15065

2. 5,10-methylenetetrahydrofolate:NADP+ oxidoreductase, EC 1.5.1.5
   NADP + 5-10-Methylenetetrahydrofolate <-> NADPH + 5-10-Methenyltetrahydrofolate  (cytosol)
   Genes: GBRO_RS08650

3. 5,10-Methenyltetrahydrofolate 5-hydrolase(decyclizing), EC 3.5.4.9
   H2O + 5-10-Methenyltetrahydrofolate <-> H+ + 10-Formyltetrahydrofolate  (cytosol)
   Genes: GBRO_RS08650

4. 5-methyltetrahydrofolate:NAD+ oxidoreductase, EC 1.5.1.20
   NAD + 5-Methyltetrahydrofolate <-> NADH + H+ + 5-10-Methylenetetrahydrofolate  (cytosol)
   Genes: GBRO_RS15065

5. 5-Formyltetrahydrofolate cyclo-ligase (ADP-forming), EC 6.3.3.2
   ATP + 5-Formyltetrahydrofolate -> ADP + Phosphate + 5-10-Methenyltetrahydrofolate  (cytosol)
   Genes: GBRO_RS06930

6. 5,6,7,8-Tetrahydrofolate:NADP+ oxidoreductase, EC 1.5.1.3
   NADP + Tetrahydrofolate <-> NADPH + H+ + Dihydrofolate  (cytosol)
   Genes: GBRO_RS17005 and GBRO_RS10805 and GBRO_RS01390

7. Dihydrofolate:NADP+ oxidoreductase, EC 1.5.1.3
   NADP + Dihydrofolate <-> NADPH + H+ + Folate  (cytosol)
   Genes: GBRO_RS17005 and GBRO_RS10805 and GBRO_RS01390

Subsystem: One carbon pool by folate